Alanine and aspartate metabolism in Salmonella enterica subsp enterica serovar Dublin str CT 02021853
Subsystem of AGORA2 Salmonella enterica subsp enterica serovar Dublin str CT 02021853, a genome-scale metabolic model of Salmonella enterica subsp enterica serovar Dublin str CT 02021853, version 2.01. It holds 12 reactions and 21 genes.

1. Alanine Racemase, EC 5.1.1.1
   L-alanine <=> D-alanine  (cytosol)
   Genes: 439851.8.1561.peg or 439851.8.4534.peg

2. D-alanine--D-alanine ligase (EC 6.3.2.4)
   2 D-alanine + ATP => ADP + D-Alanyl-D-alanine + H+ + phosphate  (cytosol)

3. D-Amino acid dehydrogenase, EC 1.4.99.1
   D-alanine + FAD + H2O => FADH2 + Ammonium + Pyruvate  (cytosol)
   Genes: SED_RS07655

4. N-Acetyl-L-Aspartate Amidohydrolase, EC 3.5.1.15
   N-acetyl-L-aspartate(2-) + H2O => Acetate + L-aspartate  (cytosol)
   Genes: WP_000106466.1 or SED_RS10215

5. Argininosuccinate Synthase, EC 6.3.4.5
   L-aspartate + ATP + L-citrulline => AMP + N(omega)-(L-Arginino)succinate + H+ + Diphosphate  (cytosol)
   Genes: 439851.8.3597_23.peg

6. Argininosuccinate Lyase, EC 4.3.2.1
   N(omega)-(L-Arginino)succinate <=> L-arginine + Fumarate  (cytosol)
   Genes: 439851.8.2153_25.peg or 439851.8.4440_26.peg

7. Asparagine Synthase (Glutamine-Hydrolysing), EC 6.3.5.4
   L-aspartate + ATP + L-glutamine + H2O => AMP + L-asparagine + L-glutamate + H+ + Diphosphate  (cytosol)
   Genes: 439851.8.844_11.peg

8. L Aspartate ammonia ligase ADP forming
   L-aspartate + ATP + Ammonium <=> ADP + L-asparagine + H+ + phosphate  (cytosol)
   Genes: WP_000442833.1 or SED_RS16875

9. L-Asparagine Amidohydrolase / Cyanoamino Acid Metabolism / Nitrogen Metabolism Ec:3.5.1.1 Ec:3.5.1.38
   L-asparagine + H2O => L-aspartate + Ammonium  (cytosol)
   Genes: 439851.8.2077_16.peg or 439851.8.3408_15.peg or 439851.8.3910_15.peg

10. asparagine synthetase, EC 6.3.1.1
   L-aspartate + ATP + Ammonium => AMP + L-asparagine + H+ + Diphosphate  (cytosol)
   Genes: 439851.8.4203.peg

11. L-aspartase, EC 4.3.1.1
   L-aspartate => Fumarate + Ammonium  (cytosol)
   Genes: WP_000069440.1 or SED_RS22690

12. Aspartate Transaminase, EC 2.6.1.1
   2-Oxoglutarate + L-aspartate <=> L-glutamate + Oxaloacetate  (cytosol)
   Genes: 439851.8.1116.peg or 439851.8.1814.peg or 439851.8.3086.peg or 439851.8.4421.peg

Genes: 439851.8.1561.peg, 439851.8.4534.peg, 439851.8.2153_25.peg, 439851.8.4440_26.peg, 439851.8.3597_23.peg, 439851.8.844_11.peg, 439851.8.4203.peg, WP_000442833.1, SED_RS16875, WP_000069440.1, SED_RS22690, 439851.8.1116.peg, 439851.8.1814.peg, 439851.8.3086.peg, 439851.8.4421.peg, SED_RS07655, WP_000106466.1, SED_RS10215, 439851.8.2077_16.peg, 439851.8.3408_15.peg, 439851.8.3910_15.peg